283166.5 (emmamglass/PATHGENN): Fluorobenzoate degradation
Organism: Bartonella henselae str. Houston-1
5 reactions and 1 gene.
The model file names no subsystems; reactions are grouped by the subsystem or pathway that their identifiers have in BiGG, VMH, KEGG or MetaCyc, so a group may be only a fragment of its pathway.
The model names genes by KEGG entries, such as hoh:Hoch_5279. These are probably homologs, not this organism's own genes.

- 4-Fluorobenzoate + NADH + O2 + H+ <=> 4-Fluorocyclohexadiene-cis,cis-1,2-diol-1-carboxylate + NAD in the cytosol. 4-fluorobenzoate,NADH:oxygen oxidoreductase (1,2-hydroxylating) (EC 1.14.12.10), encoded by hoh:Hoch_5279.
- 2-Fluorobenzoate + NADH + O2 + H+ <=> 2-Fluorocyclohexadiene-cis,cis-1,2-diol-1-carboxylate + NAD in the cytosol. 2-fluorobenzoate,NADH:oxygen oxidoreductase (1,2-hydroxylating) (EC 1.14.12.10), encoded by hoh:Hoch_5279.
- 3-Fluorobenzoate + NADH + O2 + H+ <=> 3-Fluorocyclohexadiene-cis,cis-1,2-diol-1-carboxylate + NAD in the cytosol. 3-fluorobenzoate,NADH:oxygen oxidoreductase (1,2-hydroxylating) (EC 1.14.12.10), encoded by hoh:Hoch_5279.
- NADH + O2 + H+ + 2-Fluorobenzoate <=> 6-Fluorocyclohexadiene-cis,cis-1,2-diol-1-carboxylate + NAD in the cytosol. 2-fluorobenzoate,NADH:oxygen oxidoreductase (1,2-hydroxylating) (EC 1.14.12.10), encoded by hoh:Hoch_5279.
- NADH + O2 + H+ + 3-Fluorobenzoate <=> 5-Fluorocyclohexadiene-cis,cis-1,2-diol-1-carboxylate + NAD in the cytosol. 3-fluorobenzoate,NADH:oxygen oxidoreductase (1,2-hydroxylating) (EC 1.14.12.10), encoded by hoh:Hoch_5279.